868129.3 (emmamglass/bacterialvaginosis_interactions): Pentose phosphate pathway
Organism: Prevotella bivia DSM 20514
12 reactions and 12 genes.
The model file names no subsystems; reactions are grouped by the subsystem or pathway that their identifiers have in BiGG, VMH, KEGG or MetaCyc, so a group may be only a fragment of its pathway.
Identifiers like salx:SALLE_v1c03860 are KEGG genes, often of other species, which seem to stand in for this genome's matching genes.

- Ribose 1-phosphate <-> alpha-D-Ribose 5-phosphate in the cytosol. Phosphoglucomutase (EC 5.4.2.2, 5.4.2.7), encoded by salx:SALLE_v1c03860 or pmz:HMPREF0659_A6890.
- D-Xylulose5-phosphate + alpha-D-Ribose 5-phosphate <-> Sedoheptulose7-phosphate + Glyceraldehyde3-phosphate in the cytosol. Transketolase (EC 2.2.1.1), encoded by pje:CRM71_12820.
- D-Xylulose5-phosphate + D-Erythrose4-phosphate <-> Glyceraldehyde3-phosphate + 6-O-phosphonato-beta-D-fructofuranose in the cytosol. D-Fructose 6-phosphate:D-glyceraldehyde-3-phosphate glycolaldehyde transferase (EC 2.2.1.1), encoded by pje:CRM71_12820.
- deoxyribose-5-phosphate <-> Acetaldehyde + Glyceraldehyde3-phosphate in the cytosol. 2-Deoxy-D-Ribose-5-Phosphate Acetaldehyde-Lyase (D-Glyceraldehyde-3-Phosphate-Forming) (EC 4.1.2.4), encoded by pfus:ADJ77_06325.
- D-Ribose + ATP <-> ribose-5-phosphate + ADP + H+ in the cytosol. Ribokinase (EC 2.7.1.15), encoded by mbj:KQ51_01759.
- ATP + ribose-5-phosphate <-> AMP + H+ + PRPP in the cytosol. 5-phosphoribose pyrophosphorylase (EC 2.7.6.1), encoded by pmz:HMPREF0659_A6685.
- ribose-5-phosphate <-> D-Ribulose5-phosphate in the cytosol. 5-phosphoribose isomerase (EC 5.3.1.6), encoded by pcay:FRD00_24375 or pdn:HMPREF9137_1889.
- D-Ribulose5-phosphate <-> D-Xylulose5-phosphate in the cytosol. Erythrose-4-Phosphate Epimerase (EC 5.1.3.1), encoded by pdn:HMPREF9137_1184.
- deoxyribose-5-phosphate + ADP + H+ <-> Thyminose + ATP in the cytosol. Deoxyribokinase (EC 2.7.1.15), encoded by mbj:KQ51_01759.
- 6-phospho-D-glucono-1-5-lactone + H2O <-> 6-Phospho-D-gluconate + H+ in the cytosol. 6-Phosphogluconolactonase (EC 3.1.1.31), encoded by pfus:ADJ77_01340.
- Glycerate + ATP <-> ADP + H+ + 2-Phospho-D-glycerate in the cytosol. ATP:(R)-glycerate 2-phosphotransferase (EC 2.7.1.-, 2.7.1.165, 2.7.1.31), encoded by pit:PIN17_A1593.
- Gluconolactone + H2O <-> GLCN + H+ in the cytosol. D-Glucono-1,5-lactone lactonohydrolase (EC 3.1.1.17), encoded by add:HUW48_06260.

Genes: salx:SALLE_v1c03860, pmz:HMPREF0659_A6890, mbj:KQ51_01759, pfus:ADJ77_01340, pmz:HMPREF0659_A6685, pdn:HMPREF9137_1184, pcay:FRD00_24375, pdn:HMPREF9137_1889, pje:CRM71_12820, pit:PIN17_A1593, pfus:ADJ77_06325, add:HUW48_06260